One subsystem of AGORA 1.03 Kocuria rhizophila DC2201, a genome-scale metabolic model of Kocuria rhizophila DC2201: 21 reactions and 30 genes.

reaction | equation | compartment | EC | gene rule | PMID
aspartate kinase, irreversible | L-aspartate(1-) + ATP -> 4-Phospho-L-aspartate + ADP | cytosol | - | 378753.3.peg.270 | -
aspartate-semialdehyde dehydrogenase | L-Aspartate 4-semialdehyde + Nicotinamide adenine dinucleotide phosphate + hydrogenphosphate <-> 4-Phospho-L-aspartate + proton + Nicotinamide adenine dinucleotide phosphate - reduced | cytosol | 1.2.1.11 | 378753.3.peg.553 | -
choline dehydrogenase | Choline + Nicotinamide adenine dinucleotide -> betaine aldehyde + proton + Nicotinamide adenine dinucleotide - reduced | cytosol | 1.1.1, 1.1.1.1 | g.1142.peg.1088 or (g.1142.peg.2222 or g.1142.peg.1346 or g.1142.peg.423 or g.1142.peg.1535 or g.1142.peg.768) | -
betaine-aldehyde dehydrogenase | betaine aldehyde + Water + Nicotinamide adenine dinucleotide -> glycine betaine + 2 proton + Nicotinamide adenine dinucleotide - reduced | cytosol | 1.2.1.8 | g.1142.peg.996 | -
choline oxidase | Choline + Water + 2 O2 <-> glycine betaine + 2 Hydrogen peroxide + proton | cytosol | - | g.1142.peg.839 | -
betaine-aldehyde dehydrogenase | betaine aldehyde + Water + Nicotinamide adenine dinucleotide phosphate -> glycine betaine + 2 proton + Nicotinamide adenine dinucleotide phosphate - reduced | cytosol | 1.2.1.8 | g.1142.peg.996 | -
homoserine dehydrogenase (NADH) | L-homoserine + Nicotinamide adenine dinucleotide <-> L-Aspartate 4-semialdehyde + proton + Nicotinamide adenine dinucleotide - reduced | cytosol | - | 378753.3.peg.928 | -
homoserine dehydrogenase (NADPH) | L-homoserine + Nicotinamide adenine dinucleotide phosphate <-> L-Aspartate 4-semialdehyde + proton + Nicotinamide adenine dinucleotide phosphate - reduced | cytosol | 1.1.1.3 | 378753.3.peg.928 | -
homoserine kinase | ATP + L-homoserine -> ADP + proton + O-phosphonato-L-homoserine(2-) | cytosol | 2.7.1.39 | 378753.3.peg.930 | -
Threonine Synthase | Water + O-phosphonato-L-homoserine(2-) -> hydrogenphosphate + L-threonine | cytosol | 4.2.3.1 | 378753.3.peg.929 | -
L-Threonine Deaminase | L-threonine -> 2-Oxobutanoate + Ammonium | cytosol | 4.3.1.19 | 378753.3.peg.1758 | -
3-Phospho-D-glycerateNAD+ 2-oxidoreductase | 3-Phospho-D-glycerate + Nicotinamide adenine dinucleotide <-> 3-phosphonatooxypyruvate(3-) + proton + Nicotinamide adenine dinucleotide - reduced | cytosol | - | 378753.3.peg.2051 or 378753.3.peg.40 or 378753.3.peg.983 | -
Phosphoserine Transaminase | 3-phosphonatooxypyruvate(3-) + L-glutamate(1-) -> 2-Oxoglutarate + O-Phospho-L-serine | cytosol | 2.6.1.52 | 378753.3.peg.1816 | -
Phosphoserine Phosphatase (L-Serine) | Water + O-Phospho-L-serine -> hydrogenphosphate + L-serine | cytosol | 3.1.3.3 | 378753.3.peg.1218 or 378753.3.peg.1847 | -
glycine hydroxymethyltransferase | L-serine + 5,6,7,8-Tetrahydrofolate -> Glycine + Water + 5,10-Methylenetetrahydrofolate | cytosol | - | 378753.3.peg.1786 | -
glycine-cleavage complex | Glycine + proton + Lipoylprotein -> S-Aminomethyldihydrolipoylprotein + carbon dioxide | cytosol | 1.4.4.2 | g.1142.peg.1935 | -
glycine cleavage complex | S-Aminomethyldihydrolipoylprotein + 5,6,7,8-Tetrahydrofolate -> Dihydrolipolprotein + 5,10-Methylenetetrahydrofolate + Ammonium | cytosol | 2.1.2.10 | (g.1142.peg.230 and g.1142.peg.1007) or g.1142.peg.149 | -
glycine-cleavage complex | Dihydrolipolprotein + Nicotinamide adenine dinucleotide -> proton + Lipoylprotein + Nicotinamide adenine dinucleotide - reduced | cytosol | 1.8.1.4 | g.1142.peg.491 or (g.1142.peg.230 and g.1142.peg.1935) or (unknown gene and g.1142.peg.230 and unknown gene) | -
serine-pyruvate aminotransferase | pyruvate + L-serine <-> L-alanine + 3-hydroxypyruvate | cytosol | 2.6.1.51 | g.1142.peg.1051 and g.1142.peg.1051 | -
sarcosine oxidase | Water + O2 + Sarcosine -> formaldehyde + Glycine + Hydrogen peroxide | cytosol | 1.5.3.1 | g.1142.peg.1576 and g.1142.peg.1448 | -
d_Serine deaminase | D-serine -> Ammonium + pyruvate | cytosol | 4.3.1.18 | g.1142.peg.1798 | -

Genes: 378753.3.peg.553, 378753.3.peg.270, g.1142.peg.996, g.1142.peg.1088, g.1142.peg.2222, g.1142.peg.1346, g.1142.peg.423, g.1142.peg.1535, g.1142.peg.768, g.1142.peg.839, g.1142.peg.1935, g.1142.peg.230, g.1142.peg.1007, g.1142.peg.149, g.1142.peg.491, 378753.3.peg.1786, 378753.3.peg.928, 378753.3.peg.930, 378753.3.peg.2051, 378753.3.peg.40, 378753.3.peg.983, 378753.3.peg.1816, 378753.3.peg.1218, 378753.3.peg.1847, g.1142.peg.1576, g.1142.peg.1448, g.1142.peg.1798, g.1142.peg.1051, 378753.3.peg.1758, 378753.3.peg.929

Subsystem: Glycine, serine, alanine, and threonine metabolism